Saureus_iSB619 (cnapy-org/metabolic-pathway-maps): Lipid & Cell Wall Metabolism
Organism: an organism or community that the file does not name
11 reactions.
The model file names no subsystems; reactions are grouped by the subsystem or pathway that their identifiers have in BiGG, VMH, KEGG or MetaCyc, so a group may be only a fragment of its pathway.

reaction | equation | compartment | EC | gene rule | PMID
UDPglucose:1,2-diacylglycerol 3-D-glucosyltransferase | 1,2-Daicylglycerol (Saureus) + 50 UDPglucose → 3-D-Glucosyl-1,2-diacylglycerol + 50 UDP | cytosol | - | - | -
UDPglucose:3g12dgr 3-D-glucosyltransferase 2 | 3-D-Glucosyl-1,2-diacylglycerol + 50 UDPglucose → Diglucosyl-diacylglycerol (SA) 2 + 50 UDP | cytosol | - | - | -
Phosphatidic acid synthase (Saureus) | 0.013 Fatty acid (Iso-C14:0) + 0.15 Fatty acid (Iso-C17:0) + 0.35 Fatty acid (Anteiso-C17:0) + 0.186 Fatty Acid (Anteiso-C19:0) + 0.063 Fatty Acid (C20:0) + 0.169 Fatty acid (Iso-C15:0) + 0.792 Fatty acid (Anteiso-C15:0) + 0.033 Fatty acid (iso-C16:0) + Glycerol 3-phosphate + 0.024 Hexadecanoate (n-C16:0) + 0.116 octadecanoate (n-C18:0) + 0.004 tetradecanoate (n-C14:0) → 0.02 phosphatidate (Saureus) | cytosol | - | - | -
CDP-Diacylglycerol synthetase (Saureus) | CTP + H+ + 0.02 phosphatidate (Saureus) ⇌ 0.02 CDPdiacylglycerol (Saureus) + Diphosphate | cytosol | - | - | -
Phosphatidylleucine Synthase (SA) 2 | 0.02 CDPdiacylglycerol (Saureus) + L-Leucine ⇌ CMP + H+ + 0.02 Phosphatidylleucine_SA2 | cytosol | - | - | -
Phosphatidylserine syntase (Saureus) | 0.02 CDPdiacylglycerol (Saureus) + L-Serine ⇌ CMP + H+ + 0.02 phosphatidylserine (Saureus) | cytosol | - | - | -
Phosphatidylserine decarboxylase (Saureus) | H+ + 0.02 phosphatidylserine (Saureus) → CO2 + 0.02 Phosphatidylethanolamine (Saureus) | cytosol | - | - | -
Phosphatidyllysine Synthase (SA) 2 | 0.02 CDPdiacylglycerol (Saureus) + L-Lysine ⇌ CMP + H+ + 0.02 Phosphatidyllysine_SA2 | cytosol | - | - | -
Phosphatidylalanine Synthase (SA) 2 | L-Alanine + 0.02 CDPdiacylglycerol (Saureus) ⇌ CMP + H+ + 0.02 Phosphatidylalanine_SA2 | cytosol | - | - | -
Phosphatidylglycine Synthase (SA) 2 | 0.02 CDPdiacylglycerol (Saureus) + Glycine ⇌ CMP + H+ + 0.02 Phosphatidylglycine_SA2 | cytosol | - | - | -
CDP-Diacylglycerol pyrophostatase (Saureus) | 0.02 CDPdiacylglycerol (Saureus) + H2O → CMP + 2 H+ + 0.02 phosphatidate (Saureus) | cytosol | - | - | -